# De Novo Triacylglycerol Biosynthesis TG(20:0/22:5(4Z,7Z,10Z,13Z,16Z)/18:1(11Z)) (SMP0019322, PW020197)

Organism: Homo sapiens
Category: Metabolite Pathway / Metabolic

## Description
A triglyceride (TG, triacylglycerol, TAG, or triacylglyceride) is an ester derived from glycerol and three fatty acids. Triglycerides are the main constituents of body fat in humans and other animals, as well as vegetable fat. They are also present in the blood to enable the bidirectional transference of adipose fat and blood glucose from the liver, and are a major component of human skin oils. (Wikipedia) De novo biosynthesis of triglycerides is also known as the phosphatidic acid pathway, and it is mainly associated with the liver and adipose tissue. All membrane-localized enzymes are coloured dark green in the image. First, dihydroxyacetone phosphate (or glycerone phosphate) from glycolysis is used by the cytosolic enzyme glycerol-3-phosphate dehydrogenase [NAD(+)] to synthesize sn-glycerol 3-phosphate. Second, the mitochondrial outer membrane enzyme glycerol-3-phosphate acyltransferase esterifies an acyl-group to the sn-1 position of sn-glycerol 3-phosphate to form 1-acyl-sn-glycerol 3-phosphate (lysophosphatidic acid or LPA). The next three steps are localized to the endoplasmic reticulum membrane. The enzyme 1-acyl-sn-glycerol-3-phosphate acyltransferase converts LPA into phosphatidic acid (1,2-diacyl-sn-glycerol 3-phosphate) by esterifying an acyl-group to the sn-2 position of the glycerol backbone. Next, magnesium-dependent phosphatidate phosphatase catalyzes the conversion of phosphatidic acid into diacylglycerol. Last, the enzyme diacylglycerol O-acyltransferase synthesizes triacylglycerol from diacylglycerol and a fatty acyl-CoA.

## Proteins
Glycerol-3-phosphate acyltransferase 1, mitochondrial (GPAM, Q9HCL2); Glycerol-3-phosphate dehydrogenase [NAD(+)], cytoplasmic (GPD1, P21695); 1-acyl-sn-glycerol-3-phosphate acyltransferase alpha (AGPAT1, Q99943); Diacylglycerol O-acyltransferase 1 (DGAT1, O75907); Phosphatidate phosphatase LPIN1 (LPIN1, Q14693)

## Metabolites
Coenzyme A; DG(20:0/22:5(4Z,7Z,10Z,13Z,16Z)/0:0); Dihydroxyacetone phosphate; Eicosanoyl-CoA; Glycerol 3-phosphate; Hydrogen Ion; LPA(20:0/0:0); NAD; NADH; Osbondoyl-CoA; PA(20:0/22:5(4Z,7Z,10Z,13Z,16Z)); Phosphate; TG(20:0/22:5(4Z,7Z,10Z,13Z,16Z)/18:1(11Z)); Water; cis-Vaccenoyl-CoA

## Reactions
1. NADH + Dihydroxyacetone phosphate + Hydrogen Ion => NAD + Glycerol 3-phosphate; enzyme: Glycerol-3-phosphate dehydrogenase [NAD(+)], cytoplasmic (GPD1)
2. Eicosanoyl-CoA + Glycerol 3-phosphate => Coenzyme A + LPA(20:0/0:0); enzyme: Glycerol-3-phosphate acyltransferase 1, mitochondrial (GPAM)
3. LPA(20:0/0:0) + Osbondoyl-CoA => Coenzyme A + PA(20:0/22:5(4Z,7Z,10Z,13Z,16Z)); enzyme: 1-acyl-sn-glycerol-3-phosphate acyltransferase alpha (AGPAT1)
4. Water + PA(20:0/22:5(4Z,7Z,10Z,13Z,16Z)) => DG(20:0/22:5(4Z,7Z,10Z,13Z,16Z)/0:0) + Phosphate; enzyme: Phosphatidate phosphatase LPIN1 (LPIN1)
5. DG(20:0/22:5(4Z,7Z,10Z,13Z,16Z)/0:0) + cis-Vaccenoyl-CoA => Coenzyme A + TG(20:0/22:5(4Z,7Z,10Z,13Z,16Z)/18:1(11Z)); enzyme: Diacylglycerol O-acyltransferase 1 (DGAT1)

## Linked pathways
Glycolysis via Dihydroxyacetone phosphate

## References
PMID 18238778, PMID 21873652, PMID 16214399, PMID 8944226, PMID 24549054, PMID 7772607, PMID 14702039, PMID 17974005